AGORA 1.03 Streptococcus sp. 2_1_36FAA: Pyrimidine synthesis
Organism: Streptococcus sp. 2_1_36FAA
25 reactions and 17 genes.

- 2 ATP + L-glutamine + H2O + Bicarbonate → 2 ADP + Carbamoyl phosphate + L-glutamate(1-) + 2 H+ + phosphate in the cytosol. Carbamoyl-Phosphate Synthase (Glutamine-Hydrolysing) (EC 6.3.5.5), encoded by 469609.3.peg.709 and 469609.3.peg.710.
- L-aspartate(1-) + Carbamoyl phosphate → N-Carbamoyl-L-aspartate + H+ + phosphate in the cytosol. aspartate carbamoyltransferase (EC 2.1.3.2), encoded by 469609.3.peg.706.
- (S)-dihydroorotate + H2O ⇌ N-Carbamoyl-L-aspartate + H+ in the cytosol. Dihydroorotase (EC 3.5.2.3), encoded by 469609.3.peg.1215.
- ATP + L-glutamine + H2O + UTP → ADP + CTP + L-glutamate(1-) + 2 H+ + phosphate in the cytosol. CTP Synthase (Glutamine) (EC 6.3.4.2), encoded by 469609.3.peg.1727.
- (S)-dihydroorotate + Ubiquinone-8 → Orotate + Ubiquinol-8 in the cytosol. dihydoorotic acid dehydrogenase (quinone8), encoded by (469609.3.peg.1222 and 469609.3.peg.1223) or (469609.3.peg.1223 and 469609.3.peg.288).
- Orotate + 5-Phospho-alpha-D-ribose 1-diphosphate → Orotidine 5-phosphate + Diphosphate in the cytosol. Orotidine-5-phosphate pyrophosphate phosphoribosyltransferase, encoded by 469609.3.peg.1220.
- H+ + Orotidine 5-phosphate → CO2 + UMP in the cytosol. Orotidine-5-Phosphate Decarboxylase (EC 4.1.1.23), encoded by 469609.3.peg.1221.
- (S)-dihydroorotate + Menaquinone 8 → Menaquinol 8 + Orotate in the cytosol. dihydroorotic acid (menaquinone-8), encoded by (469609.3.peg.1222 and 469609.3.peg.1223) or 469609.3.peg.288.
- (S)-dihydroorotate + Fumarate → Orotate + Succinate in the cytosol. Fumarate dependent DHORD (EC 1.3.98.1), no gene assigned.
- (S)-dihydroorotate + O2 → Hydrogen peroxide + Orotate in the cytosol. (S)-Dihydroorotateoxygen oxidoreductase (EC 1.3.99.11), encoded by (469609.3.peg.1222 and 469609.3.peg.1223) or (469609.3.peg.1223 and 469609.3.peg.288).
- ATP + Uridine → ADP + H+ + UMP in the cytosol. Uridine Kinase (ATP:Uridine) (EC 2.7.1.213, 2.7.1.48), encoded by 469609.3.peg.863.
- Cytidine + dCTP → CMP + dCDP + H+ in the cytosol. cytidine kinase (dCTP:Cytidine), encoded by 469609.3.peg.863.
- Cytidine + dUTP → CMP + dUDP + H+ in the cytosol. cytidine kinase (dUTP:Cytidine), encoded by 469609.3.peg.863.
- Cytidine + dATP → CMP + dADP + H+ in the cytosol. cytidine kinase (dATP:Cytidine), encoded by 469609.3.peg.863.
- Cytidine + dGTP → CMP + dGDP + H+ in the cytosol. cytidine kinase (dGTP:Cytidine), encoded by 469609.3.peg.863.
- Cytidine + dTTP → CMP + dTDP + H+ in the cytosol. cytidine kinase (dTTP:Cytidine), encoded by 469609.3.peg.863.
- GTP + Uridine → GDP + H+ + UMP in the cytosol. uridine kinase (GTP:Uridine) (EC 2.7.1.48), encoded by 469609.3.peg.863.
- ITP(3-) + Uridine → H+ + IDP(3-) + UMP in the cytosol. Urik3 (EC 2.7.1.48), encoded by 469609.3.peg.863.
- Uridine + UTP → H+ + UDP + UMP in the cytosol. uridine kinase (UTP:Uridine), encoded by 469609.3.peg.863.
- dCTP + Uridine → dCDP + H+ + UMP in the cytosol. uridine kinase (dCTP:Uridine), encoded by 469609.3.peg.863.
- dUTP + Uridine → dUDP + H+ + UMP in the cytosol. uridine kinase (dUTP:Uridine), encoded by 469609.3.peg.863.
- dATP + Uridine → dADP + H+ + UMP in the cytosol. uridine kinase (dATP:Uridine), encoded by 469609.3.peg.863.
- dGTP + Uridine → dGDP + H+ + UMP in the cytosol. uridine kinase (dGTP:Uridine), encoded by 469609.3.peg.863.
- dTTP + Uridine → dTDP + H+ + UMP in the cytosol. uridine kinase (dTTP:Uridine), encoded by 469609.3.peg.863.
- alpha-D-Ribose 5-phosphate + uracil ⇌ H2O + Pseudouridine 5-phosphate in the cytosol. yUMP synthetase, encoded by (469609.3.peg.1134 and 469609.3.peg.1616 and 469609.3.peg.718) or (469609.3.peg.1616 and 469609.3.peg.341 and 469609.3.peg.718) or (469609.3.peg.421 and 469609.3.peg.764).

Genes: 469609.3.peg.706, 469609.3.peg.709, 469609.3.peg.710, 469609.3.peg.1727, 469609.3.peg.1222, 469609.3.peg.1223, 469609.3.peg.288, 469609.3.peg.1215, 469609.3.peg.1221, 469609.3.peg.1220, 469609.3.peg.863, 469609.3.peg.1134, 469609.3.peg.1616, 469609.3.peg.718, 469609.3.peg.341, 469609.3.peg.421, 469609.3.peg.764